One subsystem of BiGGr 562_60468, a genome-scale metabolic model of Escherichia coli (genome 562.60468): 39 reactions and 21 genes.
The model file names no subsystems; reactions are grouped by the subsystem or pathway that their identifiers have in BiGG, VMH, KEGG or MetaCyc, so a group may be only a fragment of its pathway.

reaction | equation | compartment | EC | gene rule | PMID
Guanine transport via diffusion (extracellular to periplasm) | guanine [extracellular space] <=> guanine [periplasm] | several | - | EJMNANGC_00326 | -
inosine transport via diffusion (extracellular to periplasm) | inosine [extracellular space] <=> inosine [periplasm] | several | - | EJMNANGC_00326 | -
maltoseMaltotriose transport via diffusion (extracellular to periplasm) irreversible | maltose [extracellular space] => maltose [periplasm] | several | - | EJMNANGC_04007 | -
deoxyuridine transport via diffusion (extracellular to periplasm) | 2'-deoxyuridine [extracellular space] <=> 2'-deoxyuridine [periplasm] | several | - | EJMNANGC_00326 | -
aerobactin secretion (to extracellular) | aerobactinate(3-) [periplasm] + hydron [periplasm] => aerobactinate(3-) [extracellular space] + hydron [cytosol] | several | - | - | -
uridine transport via diffusion (extracellular to periplasm) | uridine [extracellular space] <=> uridine [periplasm] | several | - | EJMNANGC_00326 | -
protoheme transport irreversible out via diffusion (periplasm to extracellular) | ferroheme b(2-) [periplasm] => ferroheme b(2-) [extracellular space] | several | - | - | -
Fatty acid (dodecanoate) transport via facilitated irreversible diffusion (extracellular to periplasm) | dodecanoate [extracellular space] => dodecanoate [periplasm] | several | - | EJMNANGC_02320 | -
Tetradecanoate transport via facilitated irreversible diffusion (extracellular to periplasm) | tetradecanoate [extracellular space] => tetradecanoate [periplasm] | several | - | EJMNANGC_02320 | -
Hexadecanoate transport via facilitated irreversible diffusion (extracellular to periplasm) | hexadecanoate [extracellular space] => hexadecanoate [periplasm] | several | - | EJMNANGC_02320 | -
Octadecanoate transport via facilitated irreversible diffusion (extracellular to periplasm) | octadecanoate [extracellular space] => octadecanoate [periplasm] | several | - | EJMNANGC_02320 | -
Octadecenoate (n-C18:1) transport via facilitated irreversible diffusion (extracellular to periplasm) | oleate [extracellular space] => oleate [periplasm] | several | - | EJMNANGC_02320 | -
adenosine transport via diffusion (extracellular to periplasm) | adenosine [extracellular space] <=> adenosine [periplasm] | several | - | EJMNANGC_00326 | -
deoxyadenosine transport via diffusion (extracellular to periplasm) | 2'-deoxyadenosine [extracellular space] <=> 2'-deoxyadenosine [periplasm] | several | - | EJMNANGC_00326 | -
deoxycytidine transport via diffusion (extracellular to periplasm) | 2'-deoxycytidine [extracellular space] <=> 2'-deoxycytidine [periplasm] | several | - | EJMNANGC_00326 | -
N-acetylneuraminate transport via diffusion (extracellular to periplasm) | N-acetyl-beta-neuraminate [extracellular space] <=> N-acetyl-beta-neuraminate [periplasm] | several | - | EJMNANGC_04294 or EJMNANGC_00828 or EJMNANGC_02188 | -
copper transport out via proton antiport | copper(1+) [cytosol] + hydron [extracellular space] => copper(1+) [extracellular space] + hydron [cytosol] | several | - | EJMNANGC_00469 and EJMNANGC_00471 and EJMNANGC_00470 and EJMNANGC_00472 | -
Tetradecenoate transport via facilitated irreversible diffusion (extracellular to periplasm) | myristoleate [extracellular space] => myristoleate [periplasm] | several | - | EJMNANGC_02320 | -
Hexadecenoate transport via facilitated irreversible diffusion (extracellular to periplasm) | palmitoleate [extracellular space] => palmitoleate [periplasm] | several | - | EJMNANGC_02320 | -
myo-inositol phosphate transport via diffusion (extracellular to periplasm) | myo-inositol hexakisphosphate(12-) [extracellular space] => myo-inositol hexakisphosphate(12-) [periplasm] | several | - | - | -
Chloramphenicol transport via TolC system | chloramphenicol [periplasm] + hydron [periplasm] => chloramphenicol [extracellular space] + hydron [cytosol] | several | - | (EJMNANGC_00377 and EJMNANGC_02996 and EJMNANGC_02438) or (EJMNANGC_00377 and EJMNANGC_02996 and EJMNANGC_00376) | -
Minocycline transport via TolC system | hydron [periplasm] + minocycline zwitterion [periplasm] => hydron [cytosol] + minocycline zwitterion [extracellular space] | several | - | (EJMNANGC_00377 and EJMNANGC_02996 and EJMNANGC_02438) or (EJMNANGC_00377 and EJMNANGC_02996 and EJMNANGC_00376) | -
Doxorubicin transport via TolC system | doxorubicin [periplasm] + hydron [periplasm] => doxorubicin [extracellular space] + hydron [cytosol] | several | - | (EJMNANGC_00377 and EJMNANGC_02996 and EJMNANGC_00376) or (EJMNANGC_00377 and EJMNANGC_02996 and EJMNANGC_02438) | -
Tetracycline transport via TolC system | hydron [periplasm] + tetracycline zwitterion [periplasm] => hydron [cytosol] + tetracycline zwitterion [extracellular space] | several | - | (EJMNANGC_00377 and EJMNANGC_02996 and EJMNANGC_02438) or (EJMNANGC_00377 and EJMNANGC_02996 and EJMNANGC_00376) | -
Methane Transport(extracellular via diffusion) | methane [extracellular space] <=> methane [periplasm] | several | - | - | -
2,3-dihydroxypropane 1-sulfonate transport via diffusion | 3-sulfopropanediol(1-) [extracellular space] <=> 3-sulfopropanediol(1-) [periplasm] | several | - | EJMNANGC_03842 | -
2-Deoxy-D-glucose transport via diffusion (extracellular) | 2-deoxy-D-glucopyranose [extracellular space] <=> 2-deoxy-D-glucopyranose [periplasm] | several | - | EJMNANGC_01346 or EJMNANGC_04413 or EJMNANGC_02188 or EJMNANGC_00828 | -
sulphoquinovose transport via diffusion | 6-sulfo-alpha-D-quinovose(1-) [extracellular space] <=> 6-sulfo-alpha-D-quinovose(1-) [periplasm] | several | - | EJMNANGC_03842 | -
Cob(1)alamin transport via ton system (extermal) | cob(I)alamin(1-) [extracellular space] + hydron [periplasm] => cob(I)alamin(1-) [periplasm] + hydron [cytosol] | several | - | EJMNANGC_01219 and EJMNANGC_02968 and EJMNANGC_02969 and EJMNANGC_03935 | -
Cobinamide transport via ton system (extermal) | cobinamide [extracellular space] + hydron [periplasm] => cobinamide [periplasm] + hydron [cytosol] | several | - | EJMNANGC_01219 and EJMNANGC_02968 and EJMNANGC_02969 and EJMNANGC_03935 | -
Ai2 transport, outer membrane | (2R,4S)-2-methyltetrahydrofuran-2,3,3,4-tetrol [extracellular space] <=> (2R,4S)-2-methyltetrahydrofuran-2,3,3,4-tetrol [periplasm] | several | - | EJMNANGC_02188 or EJMNANGC_00828 or EJMNANGC_04413 or EJMNANGC_01346 | -
cesium transport via diffusion | caesium(1+) [extracellular space] <=> caesium(1+) [periplasm] | several | - | EJMNANGC_00828 or EJMNANGC_02188 or EJMNANGC_04413 or EJMNANGC_01346 | -
Adenosylcobalimin transport via ton system (extermal) | cobamamide [extracellular space] + hydron [periplasm] => cobamamide [periplasm] + hydron [cytosol] | several | - | EJMNANGC_01219 and EJMNANGC_02968 and EJMNANGC_02969 and EJMNANGC_03935 | -
methylphosphonic acid transport via diffusion (extracellular to periplasm) | methylphosphonate(1-) [extracellular space] <=> methylphosphonate(1-) [periplasm] | several | - | EJMNANGC_00828 or EJMNANGC_04413 or EJMNANGC_02188 or EJMNANGC_01346 | -
p-aminobenzoyl glutamate transport via diffusion (extracellular to periplasm) | N-(4-aminobenzoyl)-L-glutamate [extracellular space] <=> N-(4-aminobenzoyl)-L-glutamate [periplasm] | several | - | EJMNANGC_04413 or EJMNANGC_01346 or EJMNANGC_02188 or EJMNANGC_00828 | -
Novobiocin transport via TolC system | hydron [periplasm] + novobiocin [periplasm] => hydron [cytosol] + novobiocin [extracellular space] | several | - | (EJMNANGC_00377 and EJMNANGC_02996 and EJMNANGC_02438) or (EJMNANGC_00377 and EJMNANGC_02996 and EJMNANGC_00376) | -
Novobiocin transport via diffusion (extracellular to periplasm) | novobiocin [extracellular space] <=> novobiocin [periplasm] | several | - | none (spontaneous) | -
Rifampin transport via TolC system | hydron [periplasm] + rifampicin [periplasm] => hydron [cytosol] + rifampicin [extracellular space] | several | - | (EJMNANGC_00377 and EJMNANGC_02996 and EJMNANGC_00376) or (EJMNANGC_00377 and EJMNANGC_02996 and EJMNANGC_02438) | -
Rifampin transport via diffusion (extracellular to periplasm) | rifampicin [extracellular space] <=> rifampicin [periplasm] | several | - | none (spontaneous) | -

Genes: EJMNANGC_00326, EJMNANGC_04007, EJMNANGC_02320, EJMNANGC_04294, EJMNANGC_00828, EJMNANGC_02188, EJMNANGC_00469, EJMNANGC_00471, EJMNANGC_00470, EJMNANGC_00472, EJMNANGC_00377, EJMNANGC_02996, EJMNANGC_02438, EJMNANGC_00376, EJMNANGC_03842, EJMNANGC_01346, EJMNANGC_04413, EJMNANGC_01219, EJMNANGC_02968, EJMNANGC_02969, EJMNANGC_03935

Subsystem: Transport, Outer Membrane